Glucosinolate biosynthesis in Maribacter sp. (strain HTCC2170 / KCCM 42371)
Subsystem of Path2Models BMID000000141001, a genome-scale metabolic model of Maribacter sp. (strain HTCC2170 / KCCM 42371). It holds 3 reactions and 3 genes.
The model assigns no subsystems; reactions are grouped by the KEGG pathway of their KEGG reaction, so a group may be only a fragment of its pathway. Arrows are two-way because the pipeline did not curate directions.

1. L-Valine:2-oxoglutarate aminotransferase, EC 2.6.1.42, 2.6.1.6
   3-methyl-2-oxobutanoate + L-glutamate ⇌ L-valine zwitterion + 2-oxoglutarate  (intracellular)
   Genes: FB2170_01167 or FB2170_10369 or MetaCyc_GH3X_510_MONOMER

2. L-Isoleucine:2-oxoglutarate aminotransferase, EC 2.6.1.42, 2.6.1.67
   2-oxoglutarate + L-isoleucine zwitterion ⇌ (S)-3-methyl-2-oxovalerate + L-glutamate  (intracellular)
   Genes: FB2170_01167 or FB2170_10369 or MetaCyc_GH3X_510_MONOMER

3. L-Leucine:2-oxoglutarate aminotransferase, EC 2.6.1.42, 2.6.1.6, 2.6.1.67
   4-methyl-2-oxopentanoate + L-glutamate ⇌ L-leucine zwitterion + 2-oxoglutarate  (intracellular)
   Genes: FB2170_01167 or FB2170_10369 or MetaCyc_GH3X_510_MONOMER

Genes: FB2170_01167, FB2170_10369, MetaCyc_GH3X_510_MONOMER